Listeria_monocytogenes_FSL_R2_561 (opencobra/cobratoolbox): Starch and sucrose metabolism
Organism: Listeria monocytogenes
17 reactions and 17 genes.

- H2O + cellobiose → 2 D-glucose in the cytosol. 1,4-beta-D-Glucan glucohydrolase (EC 3.2.1.21, 3.2.1.74), encoded by 393126.8.peg.306 or 393126.8.peg.1813 or 393126.8.peg.275 or 393126.8.peg.19 or 393126.8.peg.379 or 393126.8.peg.265 or 393126.8.peg.588 or 393126.8.peg.2890 or 393126.8.peg.2870.
- H2O + alpha-Methyl-D-glucoside ⇌ D-glucose + methanol in the cytosol. beta-glucosidase (methyl-alpha-D-glucoside), encoded by 393126.8.peg.306 or 393126.8.peg.1813 or 393126.8.peg.275 or 393126.8.peg.19 or 393126.8.peg.379 or 393126.8.peg.265 or 393126.8.peg.588 or 393126.8.peg.2890 or 393126.8.peg.2870.
- H2O + beta-Methylglucoside ⇌ D-glucose + methanol in the cytosol. beta-glucosidase, encoded by 393126.8.peg.306 or 393126.8.peg.1813 or 393126.8.peg.275 or 393126.8.peg.19 or 393126.8.peg.379 or 393126.8.peg.265 or 393126.8.peg.588 or 393126.8.peg.2890 or 393126.8.peg.2870.
- phosphate + Maltose ⇌ D-glucose + beta D-Glucose 1-phosphate in the cytosol. Maltose phosphorylase, encoded by 393126.8.peg.2943 and (393126.8.peg.2943 or 393126.8.peg.2210).
- phosphate + Trehalose ⇌ D-glucose + beta D-Glucose 1-phosphate in the cytosol. alpha,alpha-Trehalose:orthophosphate beta-D-glucosyltransferase, encoded by 393126.8.peg.2943 and (393126.8.peg.2943 or 393126.8.peg.2210).
- H2O + cellobiose ⇌ 2 beta D-glucose in the cytosol. 1,4-beta-D-Glucan glucohydrolase, reversible, encoded by 393126.8.peg.306 or 393126.8.peg.1813 or 393126.8.peg.275 or 393126.8.peg.19 or 393126.8.peg.379 or 393126.8.peg.265 or 393126.8.peg.588 or 393126.8.peg.2890 or 393126.8.peg.2870.
- 5 H2O + Dextrin → 6 D-glucose in the cytosol. Maltodextrin glucosidase (dextrin), encoded by 393126.8.peg.186.
- H2O + Sucrose 6-phosphate → D-Glucose 6-phosphate + D-Fructose in the cytosol. beta-fructofuranosidase (EC 3.2.1.26), no gene assigned.
- H2O + Isomaltose, Brachiose → 2 D-glucose in the cytosol. Isomaltose 6-alpha-D-glucanohydrolase, encoded by 393126.8.peg.186.
- H2O + maltoheptaose → D-glucose + Maltohexaose in the cytosol. Maltodextrin glucosidase (maltoheptaose) (EC 3.2.1.20), encoded by 393126.8.peg.186.
- H2O + Maltohexaose → D-glucose + maltopentaose in the cytosol. Maltodextrin glucosidase (maltohexaose) (EC 3.2.1.20), encoded by 393126.8.peg.186.
- H2O + maltopentaose → D-glucose + Maltotetraose in the cytosol. Maltodextrin glucosidase (maltopentaose) (EC 3.2.1.20, 3.2.1.74), encoded by 393126.8.peg.186.
- H2O + Maltotetraose → D-glucose + maltotriose in the cytosol. Maltodextrin glucosidase (maltotetraose), encoded by 393126.8.peg.186.
- H2O + maltotriose → D-glucose + Maltose in the cytosol. Maltodextrin glucosidase (maltotriose) (EC 3.2.1.20), encoded by 393126.8.peg.186.
- H2O + Maltose → 2 D-glucose in the cytosol. alpha-glucosidase (EC 3.2.1.20), encoded by 393126.8.peg.186 or 393126.8.peg.185.
- Acetyl-CoA + Maltose ⇌ CoA + Acetyl-maltose in the cytosol. maltose O-acetyltransferase (EC 2.3.1.79), encoded by 393126.8.peg.682 or 393126.8.peg.440.
- H2O + alpha,alpha-Trehalose 6-phosphate → D-Glucose 6-phosphate + D-glucose in the cytosol. trehalose-6-phosphate hydrolase (EC 3.2.1.122, 3.2.1.93), encoded by 393126.8.peg.886 or 393126.8.peg.1329.

Genes: 393126.8.peg.306, 393126.8.peg.1813, 393126.8.peg.275, 393126.8.peg.19, 393126.8.peg.379, 393126.8.peg.265, 393126.8.peg.588, 393126.8.peg.2890, 393126.8.peg.2870, 393126.8.peg.186, 393126.8.peg.185, 393126.8.peg.682, 393126.8.peg.440, 393126.8.peg.2943, 393126.8.peg.2210, 393126.8.peg.886, 393126.8.peg.1329